Nucleotide sugar metabolism in Bacillus cereus VD022
Subsystem of AGORA2 Bacillus cereus VD022, a genome-scale metabolic model of Bacillus cereus VD022, version 2.01. It holds 9 reactions and 17 genes.

1. GTP:alpha-D-glucose-1-phosphate guanylyltransferase (AGPGT)
   D-Glucose 1-phosphate + GTP + H+ => GDP-glucose + Diphosphate  (cytosol)
   Genes: IC1_RS07505

2. S-adenosyl-L-methionine:dTDP-3-amino-3,4,6-trideoxy-alpha-D-glucopyranose 3-N,N-dimethyltransferase (ATOGPDMT)
   2 S-Adenosyl-L-methionine + dTDP-3-amino-3,4,6-trideoxy-alpha-D-glucose <=> 2 S-Adenosyl-L-homocysteine + dTDP-alpha-D-desosamine + 2 H+  (cytosol)
   Genes: IC1_RS16105 or WP_000444387.1

3. S-adenosyl-L-methionine:dTDP-4-oxo-2,6-dideoxy-L-mannose methyltransferase (ODDOMMT)
   S-Adenosyl-L-methionine + dTDP-4-oxo-2,6-dideoxy-L-mannose <=> S-Adenosyl-L-homocysteine + dTDP-3-methyl-4-oxo-2,6-dideoxy-L-glucose + H+  (cytosol)
   Genes: WP_000444387.1 or IC1_RS16105

4. CDP-3,6-dideoxy-D-glucose 2-epimerase (DDOGE)
   CDP-3,6-dideoxy-D-glucose <=> CDP-3,6-dideoxy-D-mannose  (cytosol)
   Genes: WP_000140145.1 or IC1_RS24315

5. ADP:glucose-1-phosphate adenylyltransferase (G1PAT)
   ADP + D-Glucose 1-phosphate + H+ <=> ADP alpha-D-glucoside(2-) + phosphate  (cytosol)
   Genes: WP_000108784.1

6. Glucose-1-Phosphate Thymidylyltransferase (G1PTT), EC 2.7.7.24
   dTTP + D-Glucose 1-phosphate + H+ => dTDP-glucose(2-) + Diphosphate  (cytosol)
   Genes: IC1_RS16140

7. DTDPglucose 4, 6-Dehydratase (TDPGDH), EC 4.2.1.46
   dTDP-glucose(2-) => dTDP-4-dehydro-6-deoxy-alpha-D-glucose(2-) + H2O  (cytosol)
   Genes: WP_001024179.1 or IC1_RS16150 or IC1_RS24805 or IC1_RS12305 or IC1_RS11905

8. UDP-4-amino-4-deoxy-L-arabinose--oxoglutarate aminotransferase (OGLUAT)
   L-glutamate + UDP-4-ketopentose <=> 2-Oxoglutarate + UDP-4-amino-4-deoxy-L-arabinose  (cytosol)
   Genes: WP_000251480.1

9. ATP:D-ribose-5-phosphate 1-phosphotransferase (R5PPT)
   ATP + alpha-D-Ribose 5-phosphate <=> ADP + H+ + D-Ribose 1,5-bisphosphate  (cytosol)
   Genes: WP_001274618.1 or IC1_RS23645 or WP_000280851.1 or IC1_RS32540